Butanoate metabolism in Listeria monocytogenes
Subsystem of Listeria_monocytogenes_SLCC_2540 (opencobra/cobratoolbox), a genome-scale metabolic model of Listeria monocytogenes. It holds 5 reactions and 3 genes.

reaction | equation | compartment | EC | gene rule | PMID
Acetyl-CoA:acetoacetyl-CoA transferase, reversible | Acetoacetyl-CoA + acetate <=> acetoacetate + Acetyl-CoA | cytosol | - | 879089.6.peg.2267 | -
acetoin dehydrogenase complex | (R)-Acetoin + CoA + NAD+ <=> acetaldehyde + Acetyl-CoA + H+ + NADH | cytosol | - | - | -
Acetyl-CoA:butyrate-CoA transferase, reversible | acetate + Butanoyl-CoA <=> Acetyl-CoA + butyrate | cytosol | - | 879089.6.peg.2267 | -
Butyrate kinase, reversible | ATP + butyrate <=> ADP + Butanoyl phosphate | cytosol | 2.7.2.7 | 879089.6.peg.1421 | -
acetolactate decarboxylase | (S)-2-Acetolactate + H+ => (R)-Acetoin + CO2 | cytosol | 4.1.1.5 | 879089.6.peg.2067 | -

Genes: 879089.6.peg.2267, 879089.6.peg.2067, 879089.6.peg.1421